One subsystem of AGORA2 Salmonella enterica subsp enterica serovar Enteritidis str 642044 8 1, a genome-scale metabolic model of Salmonella enterica subsp enterica serovar Enteritidis str 642044 8 1, version 2.01: 4 reactions and 9 genes.

- Geranyl diphosphate + H2O <=> (3R)-Linalool + Diphosphate in the cytosol. geranyl-diphosphate diphosphate-lyase [(3R)-linalool-forming], encoded by SEEE4441_RS36545 or WP_000424187.1.
- H2O + NAD+ + trans-Citral <=> Geranic acid + 2 H+ + NADH in the cytosol. geranial:NAD+ oxidoreductase, encoded by WP_000799940.1 or WP_001289141.1 or SEEE4441_RS30090.
- 3-Hydroxy-5-methylhex-4-enoyl-CoA + NAD+ <=> 5-Methyl-3-oxo-4-hexenoyl-CoA + H+ + NADH in the cytosol. 3-hydroxy-5-methylhex-4-enoyl-CoA:NAD+ oxidoreductase, encoded by SEEE4441_RS25865 or SEEE4441_RS26065.
- 3-Hydroxy-3-(4-methylpent-3-en-1-yl)glutaryl-CoA <=> 7-Methyl-3-oxo-6-octenoyl-CoA + Acetate in the cytosol. 3-hydroxy-3-(4-methylpent-3-en-1-yl)glutaryl-CoA acetate-lyase, encoded by SEEE4441_RS40295 or WP_001029665.1.

Subsystem: Geraniol degradation